Methane metabolism in Parabacteroides merdae
Subsystem of 46503.0 (lanl/friendlyNets), a genome-scale metabolic model of Parabacteroides merdae. It holds 4 reactions and 7 genes.
The model file names no subsystems; reactions are grouped by the subsystem or pathway that their identifiers have in BiGG, VMH, KEGG or MetaCyc, so a group may be only a fragment of its pathway.

reaction | equation | compartment | EC | gene rule | PMID
S-(hydroxymethyl)glutathione synthase | Formaldehyde + GSH ⇌ S-(Hydroxymethyl)glutathione | cytosol | 4.4.1.22 | - | -
ATP:D-fructose-6-phosphate 1-phosphotransferase | D-fructose-6-phosphate + ATP → D-fructose-1,6-bisphosphate + ADP + H+ | cytosol | 2.7.1.11 | QUT49996.1 or QUT49507.1 or QUT48295.1 | -
D-Fructose-1,6-bisphosphate 1-phosphohydrolase | H2O + D-fructose-1,6-bisphosphate → Phosphate + D-fructose-6-phosphate | cytosol | 3.1.3.11 | QUT49040.1 | -
D-fructose-1,6-bisphosphate D-glyceraldehyde-3-phosphate-lyase (glycerone-phosphate-forming) | D-fructose-1,6-bisphosphate ⇌ Glycerone-phosphate + Glyceraldehyde3-phosphate | cytosol | 4.1.2.13 | QUT48959.1 or QUT48299.1 or QUT49140.1 | -

Genes: QUT49996.1, QUT49507.1, QUT48295.1, QUT49040.1, QUT48959.1, QUT48299.1, QUT49140.1